One subsystem of Path2Models BMID000000141872, a genome-scale metabolic model of Burkholderia sp. YI23: 11 reactions and 9 genes.
The model assigns no subsystems; reactions are grouped by the KEGG pathway of their KEGG reaction, so a group may be only a fragment of its pathway. Arrows are two-way because the pipeline did not curate directions.

- H(+) + ATP + flavin mononucleotide <=> diphosphate(3-) + FAD in the intracellular. ATP:FMN adenylyltransferase (EC 2.7.7.2), encoded by BYI23_A005440.
- 3 H2O + GTP <=> 2 H(+) + diphosphate(3-) + formate + 2,5-diamino-4-hydroxy-6-(5-phosphonatoribosylamino)pyrimidine(3-) in the intracellular. GTP 7,8-8,9-dihydrolase (diphosphate-forming) (EC 3.5.4.25), encoded by BYI23_A007090 or BYI23_B003210.
- H(+) + H2O + 2,5-diamino-4-hydroxy-6-(5-phosphonatoribosylamino)pyrimidine(3-) <=> NH4(+) + 5-amino-6-(5-phospho-D-ribosylamino)uracil in the intracellular. 2,5-Diamino-6-hydroxy-4-(5-phosphoribosylamino)-pyrimidine 2-aminohydrolase (EC 3.5.4.26), encoded by BYI23_A007130.
- H(+) + 5-amino-6-(5-phospho-D-ribosylamino)uracil + NADPH <=> 5-amino-6-(5-phospho-D-ribitylamino)uracil + NADP(+) in the intracellular. 5-amino-6-(5-phosphoribitylamino)uracil:NADP+ 1'-oxidoreductase (EC 1.1.1.193), encoded by BYI23_A007130.
- 2 H(+) + flavin mononucleotide + NADPH <=> FMNH2 + NADP(+) in the intracellular. FMNH2:NADP+ oxidoreductase (EC 1.5.1.-, 1.5.1.29, 1.5.1.38, 1.5.1.39), encoded by BYI23_C009630 or BYI23_D004810.
- 2 H(+) + NADH(2-) + flavin mononucleotide <=> FMNH2 + NAD(+) in the intracellular. FMNH2:NAD+ oxidoreductase (EC 1.5.1.-, 1.5.1.29, 1.5.1.39, 1.5.1.41, 1.5.1.42), encoded by BYI23_C009630 or BYI23_D004810.
- H(+) + 1-deoxy-L-glycero-tetrulose 4-phosphate + formate <=> D-ribulose 5-phosphate(2-) in the intracellular. D-ribulose 5-phosphate formate-lyase (L-3,4-dihydroxybutan-2-one 4-phosphate-forming) (EC 4.1.99.12), encoded by BYI23_A004090 or BYI23_A007090.
- H(+) + flavin mononucleotide + ADP <=> riboflavin + ATP in the intracellular. ATP:riboflavin 5'-phosphotransferase (EC 2.7.1.26), encoded by BYI23_A005440.
- H(+) + riboflavin + 5-amino-6-(D-ribitylamino)uracil <=> H(+) + 2 6,7-dimethyl-8-(1-D-ribityl)lumazine in the intracellular. 6,7-Dimethyl-8-(1-D-ribityl)lumazine:6,7-dimethyl-8-(1-D-ribityl)lumazine 2,3-butanediyltransferase (EC 2.5.1.9), encoded by BYI23_A007120.
- H(+) + 6,7-dimethyl-8-(1-D-ribityl)lumazine + 2 H2O + phosphate <=> H(+) + 1-deoxy-L-glycero-tetrulose 4-phosphate + 5-amino-6-(D-ribitylamino)uracil in the intracellular. 5-amino-6-(D-ribitylamino)uracil butanedionetransferase (EC 2.5.1.78, 2.5.1.9), encoded by BYI23_A007080.
- H(+) + CDP + flavin mononucleotide <=> riboflavin + CTP(3-) in the intracellular. CTP:riboflavin 5'-phosphotransferase (EC 2.7.1.161), encoded by BYI23_A005440.

Genes: BYI23_A004090, BYI23_A007090, BYI23_A005440, BYI23_B003210, BYI23_A007130, BYI23_A007080, BYI23_A007120, BYI23_C009630, BYI23_D004810

Subsystem: Riboflavin metabolism